Drug metabolism in Homo sapiens (part 2 of 4)
Subsystem of blankName (saracardoso/Metabolic_Models), a genome-scale metabolic model of Homo sapiens. It holds 572 reactions and 55 genes.

reaction | equation | compartment | EC | gene rule | PMID
MAR12381: acid catalyzed rearrangement of 6-beta-hydroxy-simvastatin to 3-hydroxy simvastatin | 6'-beta-hydroxy simvastatin lactone → 3'-hydroxy-simvastatin-lactone form | endoplasmic reticulum | 1.14.13.-, 1.14.14.1 | CYP2D6 or CYP3A5 or CYP2C8 or CYP3A4 | 9321523, 9804052, 1976071, 1971563, 15998357, 9217719, 16388406 Closed in the default model.
MAR12899: 3HSMVitr | 3'-hydroxy-simvastatin-lactone form [endoplasmic reticulum] → 3'-hydroxy-simvastatin-lactone form [cytosol] | several | - | - | - Closed in the default model.
MAR12379: conversion of 3-hydroxy simvastatin lactone to acid form | H2O + 3'-hydroxy-simvastatin-lactone form → H+ + 3'-hydroxy-simvastatin-acid form | cytosol | 3.1.1.2 | PON3 | 1976071, 9321523 Closed in the default model.
MAR12380: efflux of 3-hydroxy-simvastatin-acid form into bile | ATP [cytosol] + H2O [cytosol] + 3'-hydroxy-simvastatin-acid form [cytosol] → ADP [cytosol] + H+ [cytosol] + Pi [cytosol] + 3'-hydroxy-simvastatin-acid form [extracellular] | several | - | - | - Closed in the default model.
MAR12918: 6HSMVitr | 6'-beta-hydroxy simvastatin lactone [endoplasmic reticulum] → 6'-beta-hydroxy simvastatin lactone [cytosol] | several | - | - | - Closed in the default model.
MAR12437: conversion of 6-beta-hydroxy simvastatin lactone to acid form | H2O + 6'-beta-hydroxy simvastatin lactone → H+ + 6'-beta-hydroxy simvastatin acid | cytosol | 3.1.1.2 | PON3 | 1976071, 9321523 Closed in the default model.
MAR12438: efflux of 6-beta-hydroxy simvastatin acid into bile | ATP [cytosol] + H2O [cytosol] + 6'-beta-hydroxy simvastatin acid [cytosol] → ADP [cytosol] + H+ [cytosol] + Pi [cytosol] + 6'-beta-hydroxy simvastatin acid [extracellular] | several | - | - | - Closed in the default model.
MAR12443: oxidation of simvastatin to 6-exomethylene lactone form | H+ + NADPH + O2 + simvastatin lactone form → 2 H2O + NADP+ + 6'-exomethylene-simvastatin-lactone form | endoplasmic reticulum | 1.14.13.-, 1.14.14.1 | CYP2D6 or CYP3A5 or CYP2C8 or CYP3A4 | 9321523, 9804052, 1976071, 1971563, 15998357, 9217719, 16388406 Closed in the default model.
MAR12427: oxidation of 6-exomethylene simvastatin to 6-beta-hydroxy carboxy simvastatin lactone form | NADPH + 2 O2 + 6'-exomethylene-simvastatin-lactone form → H2O2 + NADP+ + 6'-beta-carboxy-simvastatin-lactone form | endoplasmic reticulum | 1.14.13.-, 1.14.14.1 | CYP2D6 or CYP3A5 or CYP2C8 or CYP3A4 | 9321523, 9804052, 1976071, 1971563, 15998357, 9217719, 16388406 Closed in the default model.
MAR12436: oxidation of 6-exomethylene simvastatin to 6-beta-hydroxy methyl simvastatin | H+ + H2O + NADPH + O2 + 6'-exomethylene-simvastatin-lactone form → H2O2 + NADP+ + 6'-beta-hydroxy-methyl-simvastatin-lactone form | endoplasmic reticulum | 1.14.13.-, 1.14.14.1 | CYP2D6 or CYP3A5 or CYP2C8 or CYP3A4 | 9321523, 9804052, 1976071, 1971563, 15998357, 9217719, 16388406 Closed in the default model.
MAR13020: SMVACIDitr | simvastatin dihydroxy acid form [cytosol] → simvastatin dihydroxy acid form [endoplasmic reticulum] | several | - | - | - Closed in the default model.
MAR12843: glucuronidation of the open acid form of simvastatin | UDP-glucuronate + simvastatin dihydroxy acid form → UDP + simvastatin-acyl-glucuronide | endoplasmic reticulum | 2.4.1.17 | UGT1A1 or UGT1A3 | 11950779
MAR12839: beta-glucuronidation of simvastatin-acyl-glucuronide to simvastatin dihydroxy acid form | H2O + simvastatin-acyl-glucuronide → glucuronate + H+ + simvastatin dihydroxy acid form | endoplasmic reticulum | 3.2.1.31 | GUSB | 11950779
MAR12842: spontaneous conversion of glucuronide to lactone form of simvastatin | simvastatin-acyl-glucuronide → glucuronate + simvastatin lactone form | endoplasmic reticulum | - | - | 11950779 Closed in the default model.
MAR12382: isomerization of pravastatin to 3-alpha-iso-pravastatin in hepatocytes | pravastatin → 3-alpha-iso-pravastatin | cytosol | - | - | 9929499, 1680649, 11192473, 9804052 Closed in the default model.
MAR12383: efflux of 3-alpha-iso-pravastatin into bile | ATP [cytosol] + H2O [cytosol] + 3-alpha-iso-pravastatin [cytosol] → ADP [cytosol] + H+ [cytosol] + Pi [cytosol] + 3-alpha-iso-pravastatin [extracellular] | several | - | ABCC2 or ABCB11 or ABCG2 | 16714062, 17177112 Closed in the default model.
MAR12385: uptake of 3-alpha-iso-pravastatin by hepatocytes | HCO3- [cytosol] + 3-alpha-iso-pravastatin [extracellular] → HCO3- [extracellular] + 3-alpha-iso-pravastatin [cytosol] | several | - | SLCO1B1 or SLCO2B1 | 17177112 Closed in the default model.
MAR12384: 3-alpha-iso-pravastatin exit into portal blood | 3-alpha-iso-pravastatin [cytosol] → 3-alpha-iso-pravastatin [extracellular] | several | - | - | 11192473 Closed in the default model.
MAR12430: isomerization of pravastatin to 6-epi-pravastatin in hepatocytes | pravastatin → 6-epipravastatin | cytosol | - | - | 9929499, 1680649, 11192473, 9804052 Closed in the default model.
MAR12428: efflux of 6-epipravastatin into bile | ATP [cytosol] + H2O [cytosol] + 6-epipravastatin [cytosol] → ADP [cytosol] + H+ [cytosol] + Pi [cytosol] + 6-epipravastatin [extracellular] | several | - | ABCC2 or ABCB11 or ABCG2 | 16714062, 17177112 Closed in the default model.
MAR12431: uptake of 6-epi-pravastatin by hepatocytes | HCO3- [cytosol] + 6-epipravastatin [extracellular] → HCO3- [extracellular] + 6-epipravastatin [cytosol] | several | - | SLCO1B1 or SLCO2B1 | 17177112 Closed in the default model.
MAR12429: 6-epi-pravastatin exit into portal blood | 6-epipravastatin [cytosol] → 6-epipravastatin [extracellular] | several | - | - | 11192473 Closed in the default model.
MAR12821: pravastatin efflux into lumen for excretion into feces | ATP [cytosol] + H2O [cytosol] + pravastatin [cytosol] → ADP [cytosol] + H+ [cytosol] + Pi [cytosol] + pravastatin [extracellular] | several | - | ABCC2 or ABCG2 | 17177112 Closed in the default model.
MAR12825: uptake of pravastatin by enterocytes via proton coupled mechanism | H+ [extracellular] + pravastatin [extracellular] → H+ [cytosol] + pravastatin [cytosol] | several | - | - | 11192473, 1680649, 11192473 Closed in the default model.
MAR12827: pravastatin exit into portal blood | pravastatin [cytosol] → pravastatin [extracellular] | several | - | - | 11192473 Closed in the default model.
MAR12979: PVSitr | pravastatin [cytosol] ⇌ pravastatin [endoplasmic reticulum] | several | - | - | -
MAR12360: conversion of pravastatin to 3-alpha-5-beta-dihydroxy pravastatin in entercoytes | H+ + 2 NADPH + 2 O2 + pravastatin → 2 H2O + 2 NADP+ + 3'-alpha,5'beta-dihydroxy-pravastatin / 3'-alpha5'beta6'beta-trihydroxy pravastatin | endoplasmic reticulum | 1.14.13.- | CYP3A4 | 9929499, 1680649, 9804052, 11192473 Closed in the default model.
MAR12889: 35DHPVSitr | 3'-alpha,5'beta-dihydroxy-pravastatin / 3'-alpha5'beta6'beta-trihydroxy pravastatin [endoplasmic reticulum] → 3'-alpha,5'beta-dihydroxy-pravastatin / 3'-alpha5'beta6'beta-trihydroxy pravastatin [cytosol] | several | - | - | - Closed in the default model.
MAR12361: 3-alpha-5-beta-dihydroxy pravastatin exit into portal blood | 3'-alpha,5'beta-dihydroxy-pravastatin / 3'-alpha5'beta6'beta-trihydroxy pravastatin [cytosol] → 3'-alpha,5'beta-dihydroxy-pravastatin / 3'-alpha5'beta6'beta-trihydroxy pravastatin [extracellular] | several | - | - | 11192473 Closed in the default model.
MAR12362: uptake of 3-alpha-5-beta-dihydroxy pravastatin by hepatocytes | HCO3- [cytosol] + 3'-alpha,5'beta-dihydroxy-pravastatin / 3'-alpha5'beta6'beta-trihydroxy pravastatin [extracellular] → HCO3- [extracellular] + 3'-alpha,5'beta-dihydroxy-pravastatin / 3'-alpha5'beta6'beta-trihydroxy pravastatin [cytosol] | several | - | SLCO1B1 or SLCO2B1 | 17177112 Closed in the default model.
MAR12375: oxidation of pravastatin to 3-hydroxy pravastatin in hepatocytes | H+ + NADPH + O2 + pravastatin → H2O + NADP+ + 3'-S-hydroxy-pravastatin | endoplasmic reticulum | 1.14.13.-, 1.14.13.30 | CYP3A4 or CYP4F2 or CYP4F3 | 9929499, 1680649, 9804052, 11192473 Closed in the default model.
MAR12894: 3HPVSitr | 3'-S-hydroxy-pravastatin [endoplasmic reticulum] → 3'-S-hydroxy-pravastatin [cytosol] | several | - | - | - Closed in the default model.
MAR12376: efflux of 3-S-hydroxy-pravastatin into bile | ATP [cytosol] + H2O [cytosol] + 3'-S-hydroxy-pravastatin [cytosol] → ADP [cytosol] + H+ [cytosol] + Pi [cytosol] + 3'-S-hydroxy-pravastatin [extracellular] | several | - | ABCC2 or ABCB11 or ABCG2 | 16714062, 17177112 Closed in the default model.
MAR12377: 3-hydroxy pravastatin exit into portal blood | 3'-S-hydroxy-pravastatin [cytosol] → 3'-S-hydroxy-pravastatin [extracellular] | several | - | - | 11192473 Closed in the default model.
MAR12991: 3HPVSCOAhc | ATP + CoA + 3'-S-hydroxy-pravastatin → AMP + PPi + 3'-S-hydroxy-pravastatin-CoA | cytosol | - | - | -
MAR12895: 3HPVSCOAitm | 3'-S-hydroxy-pravastatin-CoA [mitochondria] ⇌ 3'-S-hydroxy-pravastatin-CoA [cytosol] | several | - | - | -
MAR12896: 3HPVSCOAitx | 3'-S-hydroxy-pravastatin-CoA [cytosol] ⇌ 3'-S-hydroxy-pravastatin-CoA [peroxisome] | several | - | - | -
MAR12372: beta oxidation of 3-S-hydroxy-pravastatin-CoA to tetranor-CoA in hepatocytes, peroxisomes | 2 CoA + 2 H2O + 2 NAD+ + O2 + 3'-S-hydroxy-pravastatin-CoA → 2 acetyl-CoA + 2 H+ + 2 H2O2 + 2 NADH + 3'-S-hydroxy-pravastatin-tetranor-CoA | peroxisome | 1.3.3.6, 4.2.1.17, 1.1.1.35, 2.3.1.16 | ACAA1 or EHHADH or HSD17B4 or ACOX1 | 1680649
MAR12569: oxidation of pravastatin to desacyl pravastatin in hepatocytes | 6 H+ + NADPH + 5 SAH + pravastatin → 2 H2O + NADP+ + 5 SAM + desacyl dehydro-pravastatin | endoplasmic reticulum | 1.14.13.- | CYP3A4 | 9929499, 1680649, 9804052, 11192474
MAR12946: DSPVSitr | desacyl dehydro-pravastatin [endoplasmic reticulum] ⇌ desacyl dehydro-pravastatin [cytosol] | several | - | - | -
MAR12570: efflux of desacyl dehydro-pravastatin into bile | ATP [cytosol] + H2O [cytosol] + desacyl dehydro-pravastatin [cytosol] → ADP [cytosol] + H+ [cytosol] + Pi [cytosol] + desacyl dehydro-pravastatin [extracellular] | several | - | ABCC2 or ABCB11 or ABCG2 | 16714062, 17177112 Closed in the default model.
MAR12571: exit of desacyl dehydro-pravastatin into hepatic vein | desacyl dehydro-pravastatin [cytosol] ⇌ desacyl dehydro-pravastatin [extracellular] | several | - | - | 1680649, 11192473, 9804052, 16714062, 18563955
MAR12822: glucuronidation of pravastatin in hepatocytes | UDP-glucuronate + pravastatin → H+ + UDP + pravastatin glucuronide | endoplasmic reticulum | - | - | 1680649, 11950779 Closed in the default model.
MAR12980: PVSGLUCitr | pravastatin glucuronide [endoplasmic reticulum] → pravastatin glucuronide [cytosol] | several | - | - | - Closed in the default model.
MAR12823: efflux of pravastatin glucuronide into bile | ATP [cytosol] + H2O [cytosol] + pravastatin glucuronide [cytosol] → ADP [cytosol] + H+ [cytosol] + Pi [cytosol] + pravastatin glucuronide [extracellular] | several | - | ABCC2 or ABCB11 or ABCG2 | 16714062, 17177112 Closed in the default model.
MAR12824: exit of pravastatin glucuronide into hepatic vein | pravastatin glucuronide [cytosol] → pravastatin glucuronide [extracellular] | several | - | - | 1680649, 11192473, 9804052, 16714062, 18563955 Closed in the default model.
MAR12869: formation of triol metabolite of pravastatin in hepatocytes | 2 H+ + 2 NADPH + 2 O2 + pravastatin → H2O2 + 2 NADP+ + triol metabolite of pravastatin | endoplasmic reticulum | 1.14.13.- | CYP3A4 | 9929499, 1680649, 9804052, 11192474 Closed in the default model.
MAR12406: oxidation of triol metabolite to 3-keto-5,6,-dihydroxy-pravastatin in hepatocytes | H+ + NADPH + O2 + triol metabolite of pravastatin → 2 H2O + NADP+ + 3-keto-5,6,-dihydroxy-pravastatin | endoplasmic reticulum | 1.14.13.- | CYP3A4 | 9929499, 1680649, 9804052, 11192474 Closed in the default model.
MAR12908: 56DHPVSitr | 3-keto-5,6,-dihydroxy-pravastatin [endoplasmic reticulum] → 3-keto-5,6,-dihydroxy-pravastatin [cytosol] | several | - | - | - Closed in the default model.
MAR12407: efflux of 3-keto-5,6,-dihydroxy-pravastatin into bile | ATP [cytosol] + H2O [cytosol] + 3-keto-5,6,-dihydroxy-pravastatin [cytosol] → ADP [cytosol] + H+ [cytosol] + Pi [cytosol] + 3-keto-5,6,-dihydroxy-pravastatin [extracellular] | several | - | ABCC2 or ABCB11 or ABCG2 | 16714062, 17177112 Closed in the default model.
MAR12408: exit of 3-keto-5,6,-dihydroxy-pravastatin into hepatic vein | 3-keto-5,6,-dihydroxy-pravastatin [cytosol] → 3-keto-5,6,-dihydroxy-pravastatin [extracellular] | several | - | - | 1680649, 11192473, 9804052, 16714062, 18563955 Closed in the default model.
MAR13019: TRIPVSitr | triol metabolite of pravastatin [endoplasmic reticulum] → triol metabolite of pravastatin [cytosol] | several | - | - | - Closed in the default model.
MAR12870: efflux of triol metabolite of pravastatin into bile | ATP [cytosol] + H2O [cytosol] + triol metabolite of pravastatin [cytosol] → ADP [cytosol] + H+ [cytosol] + Pi [cytosol] + triol metabolite of pravastatin [extracellular] | several | - | ABCC2 or ABCB11 or ABCG2 | 16714062, 17177112 Closed in the default model.
MAR12871: exit of triol metabolite of pravastatin into hepatic vein | triol metabolite of pravastatin [cytosol] → triol metabolite of pravastatin [extracellular] | several | - | - | 1680649, 11192473, 9804052, 16714062, 18563955 Closed in the default model.
MAR12725: efflux of fluvastatin into bile for excretion into faeces | ATP [cytosol] + H2O [cytosol] + fluvastatin [cytosol] → ADP [cytosol] + H+ [cytosol] + Pi [cytosol] + fluvastatin [extracellular] | several | - | - | - Closed in the default model.
MAR12726: efflux of fluvastatin from enterocytes into portal blood | fluvastatin [cytosol] → fluvastatin [extracellular] | several | - | - | 11368292 Closed in the default model.
MAR12854: threo isomer formation of fluvastatin | fluvastatin → threo-isomer of fluvastain | cytosol | - | - | 8104114 Closed in the default model.
MAR12855: exit of threo-isomer of fluvastain into hepatic vein for excretion in urine | threo-isomer of fluvastain [cytosol] → threo-isomer of fluvastain [extracellular] | several | - | - | 8104114, 11368292 Closed in the default model.
MAR12948: FVSitx | fluvastatin [cytosol] ⇌ fluvastatin [peroxisome] | several | - | - | -
MAR12562: formation of deoxy-fluvastatin-dinor | CoA + H2O + NAD+ + fluvastatin → acetyl-CoA + H+ + H2O2 + NADH + deoxy-fluvastatin-dinor | peroxisome | 1.3.3.6, 4.2.1.17, 1.1.1.35, 2.3.1.16 | ACAA1 or EHHADH or HSD17B4 or ACOX1 | 9804052, 8104114
MAR12944: DEOXFVSitx | deoxy-fluvastatin-dinor [cytosol] ⇌ deoxy-fluvastatin-dinor [peroxisome] | several | - | - | -
MAR12994: FVSCOAhc | ATP + CoA + fluvastatin → AMP + PPi + fluvastatin-CoA form | cytosol | - | - | - Closed in the default model.
MAR12949: FVSCOAitx | fluvastatin-CoA form [cytosol] → fluvastatin-CoA form [peroxisome] | several | - | - | - Closed in the default model.
MAR12808: beta oxidation (4 cycles) & CYP oxidation of fluvastatin-CoA to des-isoproylpropionic-acid-fluvastatin-CoA in hepatocytes | 4 CoA + 2 H2O + 4 NAD+ + NADPH + 2 O2 + fluvastatin-CoA form → 4 acetyl-CoA + 3 H+ + 2 H2O2 + 4 NADH + NADP+ + des-isoproylpropionic-acid-fluvastatin-CoA | peroxisome | 1.3.3.6, 4.2.1.17, 1.1.1.35, 2.3.1.16, 1.14.13.- | ACAA1 or EHHADH or HSD17B4 or CYP2C9 or ACOX1 | 9804052, 8104114 Closed in the default model.
MAR12973: PROFVSCOAitx | des-isoproylpropionic-acid-fluvastatin-CoA [peroxisome] → des-isoproylpropionic-acid-fluvastatin-CoA [cytosol] | several | - | - | - Closed in the default model.
MAR12809: thioesterase/ hydrolase for release of des-isoproylpropionic-acid-fluvastatin in hepatocytes | H2O + 2 SAM + des-isoproylpropionic-acid-fluvastatin-CoA → CoA + 2 H+ + 2 SAH + des-isoproylpropionic-acid-fluvastatin | cytosol | - | - | 9804052, 8104114 Closed in the default model.
MAR12810: exit of des-isoproylpropionic-acid-fluvastatin into hepatic vein | des-isoproylpropionic-acid-fluvastatin [cytosol] → des-isoproylpropionic-acid-fluvastatin [extracellular] | several | - | - | 8104114, 11368292 Closed in the default model.
MAR13023: FVSitr | fluvastatin [cytosol] → fluvastatin [endoplasmic reticulum] | several | - | - | - Closed in the default model.
MAR12414: oxidation of fluvastatin to 5-hydroxy-fluvastatin in hepatocytes | H+ + NADPH + O2 + fluvastatin → H2O + NADP+ + 5-hydroxy-fluvastatin | endoplasmic reticulum | 1.14.13.-, 1.14.14.1 | CYP2D6 or CYP2C9 or CYP2C8 or CYP3A4 | 10064574, 11368292, 8104114, 9804052 Closed in the default model.
MAR12412: glucuronidation of 5-hydroxy-fluvastatin | UDP-glucuronate + 5-hydroxy-fluvastatin → H+ + UDP + 5-hydroxy-fluvastatin-glucuronide | endoplasmic reticulum | - | - | 8104114 Closed in the default model.
MAR12444: glucuronidation of 6-hydroxy-fluvastatin | UDP-glucuronate + 5-hydroxy-fluvastatin → H+ + UDP + 6-hydroxy-fluvastatin-glucuronide | endoplasmic reticulum | - | - | 8104114 Closed in the default model.
MAR12910: 5OHFVSitr | 5-hydroxy-fluvastatin [endoplasmic reticulum] → 5-hydroxy-fluvastatin [cytosol] | several | - | - | - Closed in the default model.
MAR12415: efflux of 5-hydroxy-fluvastatin into bile for excretion into faeces | ATP [cytosol] + H2O [cytosol] + 5-hydroxy-fluvastatin [cytosol] → ADP [cytosol] + H+ [cytosol] + Pi [cytosol] + 5-hydroxy-fluvastatin [extracellular] | several | - | - | - Closed in the default model.
MAR12446: oxidation of fluvastatin to 6-hydroxy-fluvastatin in hepatocytes | H+ + NADPH + O2 + fluvastatin → H2O + NADP+ + 6-hydroxy-fluvastatin | endoplasmic reticulum | 1.14.13.- | CYP2C9 | 10064574, 11368292, 8104114, 9804052 Closed in the default model.
MAR12564: oxidation of fluvastatin to N-desisopropyl-fluvastatin in hepatocytes | 4 H+ + NADPH + O2 + 3 SAH + fluvastatin → H2O2 + NADP+ + 3 SAM + N-desisopropyl-fluvastatin | endoplasmic reticulum | 1.14.13.- | CYP2C9 | 10064574, 11368292, 8104114, 9804052 Closed in the default model.
MAR12720: glucuronidation of fluvastatin | UDP-glucuronate + fluvastatin → H+ + UDP + fluvstatin-glucuronide | endoplasmic reticulum | - | - | 15801541, 11950779, 8104114 Closed in the default model.
MAR12857: spontaneous conversion of glucuronide to trans-lactone-fluvastatin in hepatocytes | fluvstatin-glucuronide → glucuronate + trans-lactone-fluvastatin | endoplasmic reticulum | - | - | 15801541, 11950779, 8104114 Closed in the default model.
MAR12724: hydrolysis of lactone to fluvastatin in hepatocytes | H2O + trans-lactone-fluvastatin → fluvastatin | endoplasmic reticulum | - | - | 15801541, 11950779, 8104114 Closed in the default model.
MAR12984: TLACFVSitr | trans-lactone-fluvastatin [endoplasmic reticulum] → trans-lactone-fluvastatin [cytosol] | several | - | - | - Closed in the default model.
MAR12858: exit of trans-lactone-fluvastatin into hepatic vein for excretion in urine | trans-lactone-fluvastatin [cytosol] → trans-lactone-fluvastatin [extracellular] | several | - | - | 8104114, 11368292 Closed in the default model.
MAR12511: conversion of lactone to acid form of atorvastatin in hepatocytes | H2O + atorvastatin-lactone → H+ + atorvastatin-acid | cytosol | 3.1.1.2 | PON3 | 11038166, 14531725, 11950779 Closed in the default model.
MAR12509: uptake of atorvastatin by enterocytes by MCT1 | H+ [extracellular] + atorvastatin-acid [extracellular] ⇌ H+ [cytosol] + atorvastatin-acid [cytosol] | several | - | SLC16A1 | 10751037, 14695265, 9639576
MAR12514: efflux of atorvastatin acid by P-gp from the enterocytes into lumen | ATP [cytosol] + H2O [cytosol] + atorvastatin-acid [cytosol] → ADP [cytosol] + H+ [cytosol] + Pi [cytosol] + atorvastatin-acid [extracellular] | several | 3.6.3.44 | ABCB1 | 10751037, 15616150
MAR12510: uptake of atorvastatin by enterocytes | HCO3- [cytosol] + atorvastatin-acid [extracellular] → HCO3- [extracellular] + atorvastatin-acid [cytosol] | several | - | SLCO2B1 | - Closed in the default model.
MAR12520: lactonization of atorvastatin in hepatocytes | ATP + atorvastatin-acid → AMP + PPi + atorvastatin-lactone | cytosol | - | - | 11038166, 14531725, 11950779 Closed in the default model.
MAR12523: efflux of atorvastatin lactone by P-gp from the enterocytes into lumen | ATP [cytosol] + H2O [cytosol] + atorvastatin-lactone [cytosol] → ADP [cytosol] + H+ [cytosol] + Pi [cytosol] + atorvastatin-lactone [extracellular] | several | 3.6.3.44 | ABCB1 | 15616150
MAR12522: passive diffusion of atorvastatin lactone into hepatocytes | atorvastatin-lactone [extracellular] → atorvastatin-lactone [cytosol] | several | - | - | 21710988, 14531725 Closed in the default model.
MAR13010: ATVLACitr | atorvastatin-lactone [cytosol] ⇌ atorvastatin-lactone [endoplasmic reticulum] | several | - | - | -
MAR12349: oxidation of atorvastatin lactone to 2-hydroxy-atorvastatin-lactone in hepatocytes | H+ + NADPH + O2 + atorvastatin-lactone → H2O + NADP+ + 2-hydroxy-atorvastatin-lactone / ortho-hydroxy-atorvastatin lactone | endoplasmic reticulum | 1.14.13.-, 1.14.14.1 | CYP3A5 or CYP3A4 | 14531725, 9804052, 12036392, 15998357, 16388406, 18720283
MAR12347: glucuronidation of 2-hydroxy-atorvastatin-lactone in hepatocytes | UDP-glucuronate + 2-hydroxy-atorvastatin-lactone / ortho-hydroxy-atorvastatin lactone → H+ + UDP + 2-hydroxy-atorvastatin-lactone-glucuronide | endoplasmic reticulum | 2.4.1.17 | UGT1A3 or UGT1A4 | 17470524, 16258024
MAR12885: 2HATVLACGLUCitr | 2-hydroxy-atorvastatin-lactone-glucuronide [endoplasmic reticulum] ⇌ 2-hydroxy-atorvastatin-lactone-glucuronide [cytosol] | several | - | - | -
MAR12348: efflux of 2-hydroxy-atorvastatin-lactone-glucuronide into bile | ATP [cytosol] + H2O [cytosol] + 2-hydroxy-atorvastatin-lactone-glucuronide [cytosol] → ADP [cytosol] + H+ [cytosol] + Pi [cytosol] + 2-hydroxy-atorvastatin-lactone-glucuronide [extracellular] | several | - | ABCC2 or ABCB1 | 17470524, 16258024
MAR12397: oxidation of atorvastatin lactone to 4-hydroxy-atorvastatin-lactone in hepatocytes | H+ + NADPH + O2 + atorvastatin-lactone → H2O + NADP+ + 4-hydroxy-atorvastatin-lactone / para-hydroxy-atorvastatin lactone | endoplasmic reticulum | 1.14.13.-, 1.14.14.1 | CYP3A5 or CYP3A4 | 14531725, 9804052, 12036392, 15998357, 16388406, 18720283
MAR12905: 4HATVLACitr | 4-hydroxy-atorvastatin-lactone / para-hydroxy-atorvastatin lactone [endoplasmic reticulum] ⇌ 4-hydroxy-atorvastatin-lactone / para-hydroxy-atorvastatin lactone [cytosol] | several | - | - | -
MAR12393: conversion of 4-hydroxy-atorvastatin-lactone to its acid form in hepatocytes | H2O + 4-hydroxy-atorvastatin-lactone / para-hydroxy-atorvastatin lactone → H+ + 4-hydroxy-atorvastatin-acid / para-hydroxy-atorvastatin acid | cytosol | 3.1.1.2 | PON3 | 11038166, 14531725, 11950779 Closed in the default model.
MAR12394: efflux of 4-hydroxy-atorvastatin-acid into bile | ATP [cytosol] + H2O [cytosol] + 4-hydroxy-atorvastatin-acid / para-hydroxy-atorvastatin acid [cytosol] → ADP [cytosol] + H+ [cytosol] + Pi [cytosol] + 4-hydroxy-atorvastatin-acid / para-hydroxy-atorvastatin acid [extracellular] | several | - | ABCC2 or ABCB1 | 17470524, 16258024 Closed in the default model.
MAR12396: uptake of 4-hydroxy-atorvastatin-acid into hepatocytes | HCO3- [cytosol] + 4-hydroxy-atorvastatin-acid / para-hydroxy-atorvastatin acid [extracellular] → HCO3- [extracellular] + 4-hydroxy-atorvastatin-acid / para-hydroxy-atorvastatin acid [cytosol] | several | - | SLCO1B1 or SLCO2B1 | - Closed in the default model.
MAR12395: efflux of 4-hydroxy-atorvastatin-acid into portal blood | 4-hydroxy-atorvastatin-acid / para-hydroxy-atorvastatin acid [cytosol] → 4-hydroxy-atorvastatin-acid / para-hydroxy-atorvastatin acid [extracellular] | several | - | - | 14531725, 9804052, 12036392, 18720283 Closed in the default model.
MAR12398: conversion of 4-hydroxy-atorvastatin-lactone to its acid form in hepatocytes | ATP + 4-hydroxy-atorvastatin-acid / para-hydroxy-atorvastatin acid → AMP + PPi + 4-hydroxy-atorvastatin-lactone / para-hydroxy-atorvastatin lactone | cytosol | - | - | 11038166, 14531725, 11950779 Closed in the default model.
MAR12399: efflux of 4-hydroxy-atorvastatin-lactone into bile | ATP [cytosol] + H2O [cytosol] + 4-hydroxy-atorvastatin-lactone / para-hydroxy-atorvastatin lactone [cytosol] → ADP [cytosol] + H+ [cytosol] + Pi [cytosol] + 4-hydroxy-atorvastatin-lactone / para-hydroxy-atorvastatin lactone [extracellular] | several | - | ABCC2 or ABCB1 | 17470524, 16258024 Closed in the default model.
MAR12400: efflux of 4-hydroxy-atorvastatin-lactone into portal blood | 4-hydroxy-atorvastatin-lactone / para-hydroxy-atorvastatin lactone [cytosol] ⇌ 4-hydroxy-atorvastatin-lactone / para-hydroxy-atorvastatin lactone [extracellular] | several | - | - | 14531725, 9804052, 12036392, 18720283
MAR12401: uptake of 4-hydroxy-atorvastatin-lactone into hepatocytes | HCO3- [cytosol] + 4-hydroxy-atorvastatin-lactone / para-hydroxy-atorvastatin lactone [extracellular] → HCO3- [extracellular] + 4-hydroxy-atorvastatin-lactone / para-hydroxy-atorvastatin lactone [cytosol] | several | - | SLCO1B1 or SLCO2B1 | - Closed in the default model.
MAR12517: glucuronidation of atorvastatin lactone to atorvastain lactone ether glucuronide (G3) in hepatocytes | UDP-glucuronate + atorvastatin-lactone → H+ + UDP + atorvastatin-lactone-ether-glucuronide / G3 | endoplasmic reticulum | 2.4.1.17 | UGT2B7 or UGT1A1 or UGT1A8 or UGT1A3 or UGT1A4 | 17470524 Closed in the default model.
MAR12521: spontaneous conversion of atorvastain lactone ether glucuronide (G3) to atorvastatin-lactone in hepatocytes | H2O + atorvastatin-lactone-ether-glucuronide / G3 → glucuronate + atorvastatin-lactone | endoplasmic reticulum | - | - | 17470524 Closed in the default model.
MAR13009: ATVACIDitr | atorvastatin-acid [cytosol] → atorvastatin-acid [endoplasmic reticulum] | several | - | - | - Closed in the default model.
MAR12342: oxidation of atorvastatin acid to 2-hydroxy-atorvastatin-acid in hepatocytes | H+ + NADPH + O2 + atorvastatin-acid → H2O + NADP+ + 2-hydroxy-atorvastatin-acid / ortho-hydroxy-atorvastatin acid | endoplasmic reticulum | 1.14.13.-, 1.14.14.1 | CYP3A5 or CYP2C8 or CYP3A4 | 14531725, 9804052, 12036392, 15998357, 16388406, 18720283 Closed in the default model.
MAR12340: glucuronidation of 2-hydroxy-atorvastatin-acid in hepatocytes | UDP-glucuronate + 2-hydroxy-atorvastatin-acid / ortho-hydroxy-atorvastatin acid → UDP + 2-hydroxy-atorvastatin-acyl-glucuronide | endoplasmic reticulum | 2.4.1.17 | UGT1A3 or UGT1A4 | 17470524, 16258024 Closed in the default model.
MAR12884: 2HATVACIDGLUCitr | 2-hydroxy-atorvastatin-acyl-glucuronide [endoplasmic reticulum] → 2-hydroxy-atorvastatin-acyl-glucuronide [cytosol] | several | - | - | - Closed in the default model.
MAR12341: efflux of 2-hydroxy-atorvastatin-acyl-glucuronide into bile | ATP [cytosol] + H2O [cytosol] + 2-hydroxy-atorvastatin-acyl-glucuronide [cytosol] → ADP [cytosol] + H+ [cytosol] + Pi [cytosol] + 2-hydroxy-atorvastatin-acyl-glucuronide [extracellular] | several | - | ABCC2 or ABCB1 | 17470524, 16258024 Closed in the default model.
MAR13026: 2HATVACIDitr | 2-hydroxy-atorvastatin-acid / ortho-hydroxy-atorvastatin acid [endoplasmic reticulum] → 2-hydroxy-atorvastatin-acid / ortho-hydroxy-atorvastatin acid [cytosol] | several | - | - | - Closed in the default model.
MAR12339: conversion of 2-hydroxy-atorvastatin-acid to its lactone form in hepatocytes | ATP + 2-hydroxy-atorvastatin-acid / ortho-hydroxy-atorvastatin acid → AMP + PPi + 2-hydroxy-atorvastatin-lactone / ortho-hydroxy-atorvastatin lactone | cytosol | - | - | 11038166, 14531725, 11950779 Closed in the default model.
MAR12343: conversion of 2-hydroxy-atorvastatin-lactone to its acid form in hepatocytes | H2O + 2-hydroxy-atorvastatin-lactone / ortho-hydroxy-atorvastatin lactone → H+ + 2-hydroxy-atorvastatin-acid / ortho-hydroxy-atorvastatin acid | cytosol | 3.1.1.2 | PON3 | 11038166, 14531725, 11950779 Closed in the default model.
MAR12344: efflux of 2-hydroxy-atorvastatin-acid into bile | ATP [cytosol] + H2O [cytosol] + 2-hydroxy-atorvastatin-acid / ortho-hydroxy-atorvastatin acid [cytosol] → ADP [cytosol] + H+ [cytosol] + Pi [cytosol] + 2-hydroxy-atorvastatin-acid / ortho-hydroxy-atorvastatin acid [extracellular] | several | - | ABCC2 or ABCB1 | 17470524, 16258024 Closed in the default model.
MAR12346: uptake of 2-hydroxy-atorvastatin-acid into hepatocytes | HCO3- [cytosol] + 2-hydroxy-atorvastatin-acid / ortho-hydroxy-atorvastatin acid [extracellular] → HCO3- [extracellular] + 2-hydroxy-atorvastatin-acid / ortho-hydroxy-atorvastatin acid [cytosol] | several | - | SLCO1B1 or SLCO2B1 | - Closed in the default model.
MAR12345: efflux of 2-hydroxy-atorvastatin-acid into portal blood | 2-hydroxy-atorvastatin-acid / ortho-hydroxy-atorvastatin acid [cytosol] → 2-hydroxy-atorvastatin-acid / ortho-hydroxy-atorvastatin acid [extracellular] | several | - | - | 14531725, 9804052, 12036392, 18720283 Closed in the default model.
MAR12350: efflux of 2-hydroxy-atorvastatin-lactone into bile | ATP [cytosol] + H2O [cytosol] + 2-hydroxy-atorvastatin-lactone / ortho-hydroxy-atorvastatin lactone [cytosol] → ADP [cytosol] + H+ [cytosol] + Pi [cytosol] + 2-hydroxy-atorvastatin-lactone / ortho-hydroxy-atorvastatin lactone [extracellular] | several | - | ABCC2 or ABCB1 | 17470524, 16258024 Closed in the default model.
MAR12352: uptake of 2-hydroxy-atorvastatin-lactone into hepatocytes | HCO3- [cytosol] + 2-hydroxy-atorvastatin-lactone / ortho-hydroxy-atorvastatin lactone [extracellular] → HCO3- [extracellular] + 2-hydroxy-atorvastatin-lactone / ortho-hydroxy-atorvastatin lactone [cytosol] | several | - | SLCO1B1 or SLCO2B1 | - Closed in the default model.
MAR12351: efflux of 2-hydroxy-atorvastatin-lactone into portal blood | 2-hydroxy-atorvastatin-lactone / ortho-hydroxy-atorvastatin lactone [cytosol] → 2-hydroxy-atorvastatin-lactone / ortho-hydroxy-atorvastatin lactone [extracellular] | several | - | - | 14531725, 9804052, 12036392, 18720283 Closed in the default model.
MAR12392: oxidation of atorvastatin acid to 4-hydroxy-atorvastatin-acid in hepatocytes | H+ + NADPH + O2 + atorvastatin-acid → H2O + NADP+ + 4-hydroxy-atorvastatin-acid / para-hydroxy-atorvastatin acid | endoplasmic reticulum | 1.14.13.-, 1.14.14.1 | CYP3A5 or CYP2C8 or CYP3A4 | 14531725, 9804052, 12036392, 15998357, 16388406, 18720283 Closed in the default model.
MAR12904: 4HATVACIDitr | 4-hydroxy-atorvastatin-acid / para-hydroxy-atorvastatin acid [endoplasmic reticulum] → 4-hydroxy-atorvastatin-acid / para-hydroxy-atorvastatin acid [cytosol] | several | - | - | - Closed in the default model.
MAR12515: glucuronidation of atorvastatin to atorvastatin acyl glucuronide (G2) in hepatocytes | UDP-glucuronate + atorvastatin-acid → UDP + atorvastatin-acyl-glucuronide / G2 | endoplasmic reticulum | 2.4.1.17 | UGT2B7 or UGT1A1 or UGT1A8 or UGT1A3 or UGT1A4 | 17470524 Closed in the default model.
MAR12519: spontaneous conversion of glucuronide (G2) to lactone form of atorvastatin | atorvastatin-acyl-glucuronide / G2 → glucuronate + atorvastatin-lactone | endoplasmic reticulum | - | - | 17470524 Closed in the default model.
MAR12516: glucuronidation of atorvastatin to atorvastatin ether glucuronide (G1) in hepatocytes | 2 UDP-glucuronate + atorvastatin-acid → 2 H+ + 2 UDP + atorvastatin-ether-glucuronide -G1 | endoplasmic reticulum | 2.4.1.17 | UGT1A9 or UGT1A3 or UGT1A4 | 17470524 Closed in the default model.
MAR12512: spontaneous conversion of atorvastatin ether glucuronide (G1) to atorvastatin-acid | 2 H2O + atorvastatin-ether-glucuronide -G1 → 2 glucuronate + atorvastatin-acid | endoplasmic reticulum | - | - | 17470524 Closed in the default model.
MAR12513: passive diffusion of atorvastatin into enterocytes | atorvastatin-acid [extracellular] → atorvastatin-acid [cytosol] | several | - | - | 21710988, 14531725 Closed in the default model.
MAR12834: exit of rosuvastatin into hepatic vein | rosuvastatin [cytosol] → rosuvastatin [extracellular] | several | - | - | 11256847, 14693307 Closed in the default model.
MAR13018: RSVitr | rosuvastatin [cytosol] → rosuvastatin [endoplasmic reticulum] | several | - | - | - Closed in the default model.
MAR12792: demethylation of rosuvastatin in hepatocytes | H+ + NADPH + O2 + 2 SAH + rosuvastatin → H2O2 + NADP+ + 2 SAM + N-desmethyl-rosuvastatin | endoplasmic reticulum | 1.14.13.- | CYP2C9 or CYP2C19 | 14693307, 11256847, 22108655 Closed in the default model.
MAR12829: glucuronidation of rosuvastatin in hepatocytes | 2 UDP-glucuronate + rosuvastatin → 2 UDP + rosuvastatin-glucuronide | endoplasmic reticulum | - | - | 14693307, 11256847, 22108655 Closed in the default model.
MAR12830: spontaneous conversion to rosuvastatin-5S-lactone in hepatocytes | rosuvastatin-glucuronide → 2 glucuronate + rosuvastatin-5S-lactone | endoplasmic reticulum | - | - | 14693307, 11256847, 22108655, 11950779, 15801541 Closed in the default model.